Butanoate metabolism in Liberibacter asiaticus (strain psy62)
Subsystem of Path2Models BMID000000141396, a genome-scale metabolic model of Liberibacter asiaticus (strain psy62). It holds 4 reactions and 10 genes.
The model assigns no subsystems; reactions are grouped by the KEGG pathway of their KEGG reaction, so a group may be only a fragment of its pathway. Arrows are two-way because the pipeline did not curate directions.

1. acetyl-CoA:acetoacetyl-CoA C-acetyltransferase (thioester-hydrolysing, carboxymethyl-forming) (MNXR2982_i), EC 2.3.3.10, 4.1.3.5
   H(+) + CoA + (3S)-3-hydroxy-3-methylglutaryl-CoA(5-) ⇌ acetoacetyl-CoA(4-) + H2O + acetyl-CoA(4-)  (intracellular)
   Genes: CLIBASIA_04605

2. Acetyl-CoA:formate C-acetyltransferase (MNXR4175_i), EC 1.97.1.4, 2.3.1.54
   CoA + pyruvate ⇌ acetyl-CoA(4-) + formate  (intracellular)
   Genes: CLIBASIA_02795 or CLIBASIA_02800 or CLIBASIA_02805 or CLIBASIA_02810 or CLIBASIA_04775

3. pyruvate:ferredoxin 2-oxidoreductase (CoA-acetylating) (MNXR56605_i), EC 1.2.7.-, 1.2.7.1
   H(+) + CO(2) + reduced ferredoxin + acetyl-CoA(4-) ⇌ CoA + oxidized ferredoxin + pyruvate  (intracellular)
   Genes: CLIBASIA_02795 or CLIBASIA_02800 or CLIBASIA_02805 or CLIBASIA_02810 or CLIBASIA_04775

4. Succinate:ubiquinone oxidoreductase (MNXR35686_i), EC 1.3.5.1
   succinate(2-) + Ubiquinone ⇌ Ubiquinol + fumarate(2-)  (intracellular)
   Genes: CLIBASIA_04715 or CLIBASIA_04720 or CLIBASIA_04725 or CLIBASIA_04730